Anaplerotic Reactions in an organism or community that the file does not name
Subsystem of 148 (SBRG/bigg_models), a genome-scale metabolic model of an organism or community that the file does not name. It holds 8 reactions and 10 genes.

1. Isocitrate lyase (ICL), EC 4.1.3.1
   Isocitrate → Glyoxylate + Succinate  (cytosol)
   Genes: EcSMS35_4469

2. Malate synthase (MALS), EC 2.3.3.9
   Glyoxylate + Acetyl-CoA + H2O → CoA + H+ + L-Malate  (cytosol)
   Genes: EcSMS35_4468 or EcSMS35_3253

3. Malic enzyme (NAD) (ME1), EC 1.1.1.38, 1.1.1.39
   NAD+ + L-Malate → Pyruvate + NADH + CO2  (cytosol)
   Genes: EcSMS35_1695

4. Malic enzyme (NADP) (ME2), EC 1.1.1.40
   NADP+ + L-Malate → Pyruvate + CO2 + NADPH  (cytosol)
   Genes: EcSMS35_2609

5. Inorganic diphosphatase (PPA), EC 3.6.1.1
   H2O + Diphosphate → 2 Phosphate + H+  (cytosol)
   Genes: EcSMS35_2869 or EcSMS35_4704 or EcSMS35_2650

6. Inorganic triphosphatase (PPA2), EC 3.6.1.25
   Inorganic triphosphate + H2O → Phosphate + Diphosphate + H+  (cytosol)
   Genes: EcSMS35_2650 or EcSMS35_2869

7. Phosphoenolpyruvate carboxylase (PPC), EC 4.1.1.31
   Phosphoenolpyruvate + CO2 + H2O → Phosphate + Oxaloacetate + H+  (cytosol)
   Genes: EcSMS35_4403

8. Phosphoenolpyruvate carboxykinase (PPCK), EC 4.1.1.49
   ATP + Oxaloacetate → Phosphoenolpyruvate + CO2 + ADP  (cytosol)
   Genes: EcSMS35_3682